One subsystem of KBase model GCF_001499615.1, a genome-scale metabolic model of Acetobacter senegalensis: 52 reactions and 43 genes.
The model file names no subsystems; reactions are grouped by the subsystem or pathway that their identifiers have in BiGG, VMH, KEGG or MetaCyc, so a group may be only a fragment of its pathway.

1. guanosine-3',5'-bis(diphosphate) 3'-diphosphohydrolase, EC 3.1.7.2
   H2O + Guanosine 3',5'-bis(diphosphate) => PPi + GDP  (cytosol)
   Genes: ASN_RS13040

2. ATP:AMP phosphotransferase, EC 2.7.4.3
   ATP + AMP + H+ <=> 2 ADP  (cytosol)
   Genes: ASN_RS00620

3. AMP phosphoribohydrolase, EC 3.2.2.4
   H2O + AMP <=> ribose-5-phosphate + Adenine  (cytosol)
   Genes: ASN_RS12595

4. Adenine aminohydrolase, EC 3.5.4.2
   H2O + H+ + Adenine => NH3 + HYXN  (cytosol)
   Genes: ade [ASN_RS01815]

5. inosine:phosphate alpha-D-ribosyltransferase, EC 2.4.2.1, 2.4.2.15
   Phosphate + Inosine <=> HYXN + Ribose 1-phosphate  (cytosol)
   Genes: ASN_RS10360

6. hypoxanthine:NAD+ oxidoreductase, EC 1.17.1.4
   H2O + NAD + HYXN <=> NADH + H+ + XAN  (cytosol)
   Genes: (xdhB [ASN_RS16615] and xdhB [ASN_RS11065]) or (xdhA [ASN_RS16610] and xdhA [ASN_RS11070]) or (xdhA [ASN_RS16610] and xdhA [ASN_RS11070])

7. xanthine:NAD+ oxidoreductase, EC 1.1.1.204, 1.17.1.4
   H2O + NAD + XAN => NADH + H+ + Urate  (cytosol)
   Genes: xdhB [ASN_RS16615] and xdhA [ASN_RS16610] and xdhB [ASN_RS11065] and xdhA [ASN_RS11070]

8. Xanthosine ribohydrolase, EC 3.2.2.1, 3.2.2.8
   H2O + Xanthosine <=> D-Ribose + XAN  (cytosol)
   Genes: ASN_RS05495 and ASN_RS15745 and ASN_RS15720 and ASN_RS05615

9. Adenosine ribohydrolase, EC 3.2.2.1, 3.2.2.7, 3.2.2.8
   H2O + Adenosine <=> D-Ribose + Adenine  (cytosol)
   Genes: ASN_RS05495 and ASN_RS15745 and ASN_RS15720 and ASN_RS05615

10. Inosine ribohydrolase, EC 3.2.2.1, 3.2.2.2, 3.2.2.8
   H2O + Inosine <=> D-Ribose + HYXN  (cytosol)
   Genes: ASN_RS05495 and ASN_RS15745 and ASN_RS15720 and ASN_RS05615

11. Guanosine ribohydrolase, EC 3.2.2.1, 3.2.2.8
   H2O + Guanosine <=> D-Ribose + Guanine  (cytosol)
   Genes: ASN_RS05495 and ASN_RS15745 and ASN_RS15720 and ASN_RS05615

12. guanosine:phosphate alpha-D-ribosyltransferase, EC 2.4.2.1, 2.4.2.15
   Phosphate + Guanosine <=> Guanine + Ribose 1-phosphate  (cytosol)
   Genes: ASN_RS10360

13. GMP:diphosphate 5-phospho-alpha-D-ribosyltransferase, EC 2.4.2.22, 2.4.2.7, 2.4.2.8
   PRPP + Guanine => PPi + H+ + GMP  (cytosol)
   Genes: gpt [ASN_RS01700]

14. ATP:GMP phosphotransferase, EC 2.7.4.8
   ATP + H+ + GMP <=> ADP + GDP  (cytosol)
   Genes: gmk [ASN_RS13335]

15. Deoxyguanosine:orthophosphate ribosyltransferase, EC 2.4.2.1, 2.4.2.4
   Phosphate + Deoxyguanosine <=> Guanine + deoxyribose-1-phosphate  (cytosol)
   Genes: ASN_RS10360

16. Guanine aminohydrolase, EC 3.5.4.3
   H2O + H+ + Guanine => NH3 + XAN  (cytosol)
   Genes: ASN_RS12965 and guaD [ASN_RS00960]

17. XMP:pyrophosphate phosphoribosyltransferase, EC 2.4.2.22, 2.4.2.8
   PRPP + XAN => PPi + H+ + XMP  (cytosol)
   Genes: gpt [ASN_RS01700]

18. Xanthosine-5'-phosphate:L-glutamine amido-ligase (AMP-forming), EC 6.3.5.2
   H2O + ATP + L-Glutamine + XMP => PPi + AMP + L-Glutamate + 3 H+ + GMP  (cytosol)
   Genes: guaA [ASN_RS12385]

19. IMP:NAD+ oxidoreductase, EC 1.1.1.205
   H2O + NAD + IMP <=> NADH + H+ + XMP  (cytosol)
   Genes: ASN_RS15380 and guaB [ASN_RS16705]

20. Xanthosine:orthophosphate ribosyltransferase, EC 2.4.2.-, 2.4.2.1
   Phosphate + Xanthosine <=> XAN + Ribose 1-phosphate  (cytosol)
   Genes: ASN_RS10360

21. Adenosine:phosphate alpha-D-ribosyltransferase, EC 2.4.2.1
   Phosphate + Adenosine <=> Adenine + Ribose 1-phosphate  (cytosol)
   Genes: ASN_RS10360

22. AMP:diphosphate phospho-D-ribosyltransferase, EC 2.4.2.7, 2.4.2.8
   PRPP + Adenine => PPi + AMP + H+  (cytosol)
   Genes: ASN_RS06565

23. Deoxyadenosine:orthophosphate ribosyltransferase, EC 2.4.2.1
   Phosphate + Deoxyadenosine <=> Adenine + deoxyribose-1-phosphate  (cytosol)
   Genes: ASN_RS10360

24. Deoxyinosine:orthophosphate ribosyltransferase, EC 2.4.2.1, 2.4.2.4
   Phosphate + Deoxyinosine <=> HYXN + deoxyribose-1-phosphate  (cytosol)
   Genes: ASN_RS10360

25. 1-(5-Phospho-D-ribosyl)-5-amino-4-imidazolecarboxylate carboxy-lyase, EC 4.1.1.21
   H+ + 5'-Phosphoribosyl-4-carboxy-5-aminoimidazole => CO2 + AIR  (cytosol)
   Genes: (purE [ASN_RS00070] and ASN_RS00075) or ASN_RS00075 or purE [ASN_RS00070]

26. 2-(Formamido)-N1-(5-phosphoribosyl)acetamidine cyclo-ligase (ADP-forming), EC 6.3.3.1
   ATP + 5'-Phosphoribosylformylglycinamidine <=> ADP + Phosphate + H+ + AIR  (cytosol)
   Genes: purM [ASN_RS01010]

27. rxn04457
   5-Hydroxy-2-oxo-4-ureido-2,5-dihydro-1H-imidazole-5-carboxylate => CO2 + (R)-Allantoin  (cytosol)

28. 5-phosphoribosylamine:diphosphate phospho-alpha-D-ribosyltransferase (glutamate-amidating), EC 2.4.2.14
   H2O + L-Glutamine + PRPP => PPi + L-Glutamate + H+ + 5-Phosphoribosylamine  (cytosol)
   Genes: purF [ASN_RS04820]

29. 5-Phospho-D-ribosylamine:glycine ligase (ADP-forming), EC 6.3.4.13
   ATP + Glycine + 5-Phosphoribosylamine => ADP + Phosphate + H+ + GAR  (cytosol)
   Genes: purD [ASN_RS06975]

30. 10-Formyltetrahydrofolate:5'-phosphoribosylglycinamide formyltransferase, EC 2.1.2.2
   10-Formyltetrahydrofolate + GAR <=> H+ + Tetrahydrofolate + N-Formyl-GAR  (cytosol)
   Genes: purN [ASN_RS01015]

31. 10-Formyltetrahydrofolate:5'-phosphoribosyl-5-amino-4-imidazolecarboxamide formyltransferase, EC 2.1.2.3
   10-Formyltetrahydrofolate + AICAR <=> Tetrahydrofolate + FAICAR  (cytosol)
   Genes: purH [ASN_RS08410]

32. IMP 1,2-hydrolase (decyclizing), EC 2.1.2.3, 3.5.4.10
   H2O + IMP <=> FAICAR  (cytosol)
   Genes: purH [ASN_RS08410]

33. 5'-Phosphoribosylformylglycinamide:L-glutamine amido-ligase (ADP-forming), EC 6.3.5.3
   H2O + ATP + L-Glutamine + N-Formyl-GAR => ADP + Phosphate + L-Glutamate + H+ + 5'-Phosphoribosylformylglycinamidine  (cytosol)
   Genes: purL [ASN_RS17045] and purQ [ASN_RS17040] and purS [ASN_RS17030]

34. ATP:GDP phosphotransferase, EC 2.7.4.6
   ATP + GDP <=> ADP + GTP  (cytosol)
   Genes: ndk [ASN_RS02835]

35. IMP:L-aspartate ligase (GDP-forming), EC 6.3.4.4
   GTP + L-Aspartate + IMP => Phosphate + GDP + 2 H+ + Adenylosuccinate  (cytosol)
   Genes: ASN_RS08505

36. N6-(1,2-dicarboxyethyl)AMP AMP-lyase (fumarate-forming), EC 4.3.2.2
   Adenylosuccinate <=> AMP + Fumarate  (cytosol)
   Genes: purB [ASN_RS17020]

37. 1-(5'-Phosphoribosyl)-5-amino-4-(N-succinocarboxamide)-imidazole AMP-lyase, EC 4.3.2.2
   SAICAR <=> H+ + Fumarate + AICAR  (cytosol)
   Genes: purB [ASN_RS17020]

38. ATP:(d)GMP phosphotransferase, EC 2.7.4.12, 2.7.4.8
   ATP + H+ + dGMP <=> ADP + dGDP  (cytosol)
   Genes: gmk [ASN_RS13335]

39. ATP:dGDP phosphotransferase, EC 2.7.4.6
   ATP + dGDP <=> ADP + dGTP  (cytosol)
   Genes: ndk [ASN_RS02835]

40. 1-(5-Phosphoribosyl)-5-amino-4-carboxyimidazole:L-aspartate ligase (ADP-forming), EC 6.3.2.6
   ATP + L-Aspartate + 5'-Phosphoribosyl-4-carboxy-5-aminoimidazole => ADP + Phosphate + H+ + SAICAR  (cytosol)
   Genes: purC [ASN_RS17025]

41. ATP:IDP phosphotransferase, EC 2.7.4.6
   ATP + IDP <=> ADP + ITP  (cytosol)
   Genes: ndk [ASN_RS02835]

42. ADPribose ribophosphohydrolase, EC 3.6.1.-, 3.6.1.13, 3.6.1.21
   H2O + ADPribose => AMP + 2 H+ + ribose-5-phosphate  (cytosol)
   Genes: ASN_RS10225 and ASN_RS07095

43. 2'-Deoxyadenosine 5'-diphosphate:oxidized-thioredoxin 2'-oxidoreductase, EC 1.17.4.1
   ADP + trdrd => H2O + dADP + trdox  (cytosol)
   Genes: ASN_RS17815 or ASN_RS17820

44. ATP:dAMP phosphotransferase, EC 2.7.4.11, 2.7.4.3
   ATP + H+ + dAMP <=> ADP + dADP  (cytosol)
   Genes: ASN_RS00620

45. ATP:dADP phosphotransferase, EC 2.7.4.6
   ATP + dADP <=> ADP + dATP  (cytosol)
   Genes: ndk [ASN_RS02835]

46. ATP:sulfate adenylyltransferase, EC 2.7.7.4
   ATP + Sulfate <=> PPi + APS  (cytosol)
   Genes: cysD [ASN_RS17255] or cysC [ASN_RS17250]

47. ATP:adenylylsulfate 3'-phosphotransferase, EC 2.7.1.25
   ATP + APS <=> ADP + 3-phosphoadenylylsulfate + H+  (cytosol)
   Genes: cysC [ASN_RS17250]

48. ATP:GTP 3'-diphosphotransferase, EC 2.7.6.5
   ATP + GTP <=> AMP + 2 H+ + Guanosine 5'-triphosphate,3'-diphosphate  (cytosol)
   Genes: ASN_RS13040

49. ATP diphosphate-lyase (cyclizing; 3',5'-cyclic-AMP-forming), EC 4.6.1.1
   ATP => PPi + H+ + cAMP  (cytosol)
   Genes: (ASN_RS16490 and ASN_RS00985) or (ASN_RS16490 and ASN_RS00985)

50. 2'-Deoxyguanosine 5'-diphosphate:oxidized-thioredoxin 2'-oxidoreductase, EC 1.17.4.1
   GDP + trdrd => H2O + dGDP + trdox  (cytosol)
   Genes: ASN_RS17815 or ASN_RS17820

51. Deoxyadenosine aminohydrolase, EC 3.5.4.4
   H2O + H+ + Deoxyadenosine => NH3 + Deoxyinosine  (cytosol)
   Genes: ASN_RS11480 and add [ASN_RS14980]

52. Adenosine aminohydrolase, EC 3.5.4.4
   H2O + H+ + Adenosine => NH3 + Inosine  (cytosol)
   Genes: ASN_RS11480 and add [ASN_RS14980]

Genes: ASN_RS10360, purB, xdhB, xdhA, cysC, ASN_RS13040, ASN_RS00620, ade, ASN_RS12595, purE, ASN_RS00075, guaA, ASN_RS05495, ASN_RS15745, ASN_RS15720, ASN_RS05615, ASN_RS06565, purF, ndk, ASN_RS08505, gmk, gpt, purC, purH, ASN_RS10225, ASN_RS07095, purD, ASN_RS17815, ASN_RS17820, cysD, ASN_RS16490, ASN_RS00985, purM, ASN_RS15380, guaB, purL, purQ, purS, ASN_RS12965, guaD, purN, ASN_RS11480, add

Subsystem: Purine metabolism